Pathway: Lipopolysaccharide biosynthesis - Prosthecochloris sp. SCSIO W1103
KEGG pathway proi00540
Organism: Prosthecochloris sp. SCSIO W1103 (Prokaryotes > Bacteria > Chlorobiota > Prosthecochloris)
The steps and any description are KEGG's general ones. This genome's genes are matched to them by orthology.
Only part of this genome's gene assignments is listed here.
Class: Metabolism > Glycan biosynthesis and metabolism

Lipopolysaccharide (LPS) is the major component of the outer membrane of Gram-negative bacteria consisting of three domains: a hydrophobic anchor called lipid A, a non-repeating core oligosaccharide (OS) and a repetitive glycan polymer called O-antigen or O-polysaccharide (O-PS). The enzymes for the biosynthesis of lipid A are well conserved among Gram-negative bacterial species. The core OS connecting lipid A with O-antigen is divided into inner and outer parts. Five core types, K-12 and R1-R4, are identified in Escherichia coli, with the common inner part composed of Kdo (ketodeoxyoctulosonic acid) and Hep (heptose) residues and the outer part made of various sugar residues. O-antigen is the most variable part used for serotyping of pathogenic Escherichia coli, where about 170 types are known. All three domains are involved in toxicity, pathogenicity, antimicrobial resistance and other activities.

Reactions
UDP-N-acetyl-alpha-D-glucosamine => UDP-3-O-(3-hydroxytetradecanoyl)-N-acetylglucosamine. (3R)-3-Hydroxytetradecanoyl-[acyl-carrier protein] + UDP-N-acetyl-alpha-D-glucosamine <=> Acyl-carrier protein + UDP-3-O-(3-hydroxytetradecanoyl)-N-acetylglucosamine (R04567, EC 2.3.1.129). Catalysed by UDP-N-acetylglucosamine acyltransferase: lpxA (OO005_01710).
UDP-3-O-(3-hydroxytetradecanoyl)-N-acetylglucosamine => UDP-3-O-(3-hydroxytetradecanoyl)-D-glucosamine. UDP-3-O-(3-hydroxytetradecanoyl)-N-acetylglucosamine + H2O <=> UDP-3-O-(3-hydroxytetradecanoyl)-D-glucosamine + Acetate (R04587, EC 3.5.1.108). Catalysed by UDP-3-O-[3-hydroxymyristoyl] N-acetylglucosamine deacetylase / 3-hydroxyacyl-[acyl-carrier-protein] dehydratase: OO005_10180.
UDP-3-O-(3-hydroxytetradecanoyl)-D-glucosamine => UDP-2,3-bis(3-hydroxytetradecanoyl)glucosamine. UDP-3-O-(3-hydroxytetradecanoyl)-D-glucosamine + (3R)-3-Hydroxytetradecanoyl-[acyl-carrier protein] <=> UDP-2,3-bis(3-hydroxytetradecanoyl)glucosamine + Acyl-carrier protein (R04550, EC 2.3.1.191). Catalysed by UDP-3-O-[3-hydroxymyristoyl] glucosamine N-acyltransferase: lpxD (OO005_07920).
UDP-2,3-bis(3-hydroxytetradecanoyl)glucosamine + Lipid X => Lipid A disaccharide. UDP-2,3-bis(3-hydroxytetradecanoyl)glucosamine + Lipid X <=> UDP + Lipid A disaccharide (R04606, EC 2.4.1.182). Catalysed by lipid-A-disaccharide synthase: lpxB (OO005_10720).
Lipid A disaccharide => 2,3,2'3'-Tetrakis(3-hydroxytetradecanoyl)-D-glucosaminyl-1,6-beta-D-glucosamine 1,4'-bisphosphate. ATP + Lipid A disaccharide <=> ADP + 2,3,2'3'-Tetrakis(3-hydroxytetradecanoyl)-D-glucosaminyl-1,6-beta-D-glucosamine 1,4'-bisphosphate (R04657, EC 2.7.1.130). Catalysed by tetraacyldisaccharide 4'-kinase: lpxK (OO005_10255).
